KBase model GCF_001447335.1: genome-scale metabolic model of Aeromonas schubertii

The model has 1289 reactions, 1112 metabolites and 863 genes. Metabolites by compartment: cytosol 999, extracellular space 113.
The model file names no subsystems; reactions are grouped by the subsystem or pathway that their identifiers have in BiGG, VMH, KEGG or MetaCyc, so a group may be only a fragment of its pathway.

Subsystems (reactions, genes):
- Reactions with no subsystem: 214, 190
- Exchange and demand reactions: 116, 0
- Glycerophospholipid metabolism: 104, 17
- Purine metabolism: 68, 50
- Transport: 66, 70
- Pyrimidine metabolism: 61, 43
- Transport, Inner Membrane: 41, 67
- Arginine and proline metabolism: 25, 22
- Glycolysis / Gluconeogenesis: 23, 30
- Porphyrin and chlorophyll metabolism: 23, 16
- Valine, leucine and isoleucine degradation: 22, 20
- Fatty acid biosynthesis: 21, 20
- Glycine, serine and threonine metabolism: 20, 25
- Phenylalanine, tyrosine and tryptophan biosynthesis: 19, 20
- Fatty acid elongation: 18, 8
- Ubiquinone and other terpenoid-quinone biosynthesis: 18, 20
- Lipopolysaccharide biosynthesis: 18, 14
- Alanine, aspartate and glutamate metabolism: 17, 23
- Cysteine and methionine metabolism: 15, 12
- Histidine metabolism: 15, 15
- Nicotinate and nicotinamide metabolism: 14, 17
- Folate biosynthesis: 13, 13
- Oxidative Phosphorylation: 13, 34
- Pentose phosphate pathway: 13, 12
- Vitamin B6 metabolism: 12, 9
- Citrate cycle (TCA cycle): 12, 10
- Terpenoid backbone biosynthesis: 12, 8
- Propanoate metabolism: 12, 14
- Pantothenate and CoA biosynthesis: 11, 9
- Amino sugar and nucleotide sugar metabolism: 11, 12
- Pyruvate metabolism: 11, 17
- Lysine biosynthesis: 10, 7
- Lipopolysaccharide Biosynthesis / Recycling: 10, 0
- Riboflavin metabolism: 9, 7
- Valine, leucine and isoleucine biosynthesis: 9, 7
- Galactose metabolism: 9, 9
- One carbon pool by folate: 8, 6
- Peptidoglycan biosynthesis: 7, 4
- Starch and sucrose metabolism: 7, 5
- Inorganic Ion Transport and Metabolism: 7, 11
- Fatty Acid Degradation: 7, 11
- Glyoxylate and dicarboxylate metabolism: 7, 11
- Glutathione metabolism: 6, 12
- Cofactor and Prosthetic Group Biosynthesis: 6, 6
- Streptomycin biosynthesis: 6, 6
- Nitrogen metabolism: 6, 7
- beta-Alanine metabolism: 5, 13
- Thiamine metabolism: 5, 3
- Transport, extracellular: 5, 3
- Phenylalanine metabolism: 5, 7
- Alternate Carbon Metabolism: 4, 5
- Sulfur metabolism: 4, 4
- Lysine degradation: 3, 3
- Methane metabolism: 3, 4
- D-Glutamine and D-glutamate metabolism: 3, 3
- Biotin metabolism: 3, 3
- Glycerolipid metabolism: 3, 7
- Cysteine Metabolism: 2, 3
- glycerol-3-phosphate to cytochrome bo oxidase electron transfer: 2, 3
- Taurine and hypotaurine metabolism: 2, 3
- Transport, Vacuolar: 2, 2
- Inositol phosphate metabolism: 2, 1
- Fructose and mannose metabolism: 2, 2
- Transport, Outer Membrane Porin: 2, 4
- Carbon fixation in photosynthetic organisms: 2, 2
- superpathway of chorismate metabolism: 2, 1
- Citric Acid Cycle: 2, 8
- Lipid A-core biosynthesis (E. coli K-12): 2, 3
- adenosylcobalamin biosynthesis II (aerobic): 2, 2
- D-Alanine metabolism: 2, 2
- aerobic respiration I (cytochrome c): 2, 10
- long-chain fatty acid activation: 2, 6
- Valine, leucine, and isoleucine metabolism: 2, 3
- Biosynthesis of siderophore group nonribosomal peptides: 1, 2
- S-adenosyl-L-methionine cycle I: 1, 1
- superpathway of (Kdo)2-lipid A biosynthesis: 1, 1
- (aminomethyl)phosphonate degradation: 1, 1
- Purine and Pyrimidine Biosynthesis: 1, 1
- Cyanoamino acid metabolism: 1, 1
- glycerol degradation I: 1, 1
- Teichoic acid biosynthesis: 1, 1
- superpathway of phospholipid biosynthesis I (bacteria): 1, 2
- Peptidoglycan Metabolism: 1, 1
- Pentose and glucuronate interconversions: 1, 1
- superoxide radicals degradation: 1, 2
- Oxidoreduction of electron transfer metabolites: 1, 13
- rubber biosynthesis: 1, 1
- Alanine and Aspartate Metabolism: 1, 1
- Lipids: 1, 2
- glycerol degradation V: 1, 3
- ATP biosynthesis: 1, 5
- Carbohydrates and related molecules: 1, 1
- Butanoate metabolism: 1, 7
- superpathway of methylglyoxal degradation: 1, 1
- ophiobolin F biosynthesis: 1, 1
- enterobacterial common antigen biosynthesis: 1, 1
- Quinone Biosynthesis: 1, 1
- Selenocompound metabolism: 1, 1
- pyruvate fermentation to hexanol (engineered): 1, 2
- Methionine and cysteine metabolism: 1, 1
- Synthesis and degradation of ketone bodies: 1, 1
- L-valine degradation I: 1, 1
- Carbon fixation pathways in prokaryotes: 1, 8
- superpathway of cytosolic glycolysis (plants), pyruvate dehydrogenase and TCA cycle: 1, 2
- Channel-type facilitator: 1, 5
- Nucleotide Metabolism: 1, 1
- Aminobenzoate degradation: 1, 2
- superpathway of histidine, purine, and pyrimidine biosynthesis: 1, 1
- Respiration: 1, 1
- sedoheptulose bisphosphate bypass: 1, 1
- superpathway of purine nucleotides de novo biosynthesis II: 1, 1
- Benzoate degradation: 1, 2
- Fatty acid activation: 1, 6
- L-lysine biosynthesis I: 1, 0
- Fatty acid synthesis: 1, 0

Biomass reaction GramNegativeBiomass auto biomass: 35.5403 H2O + 40.1102 ATP + 0.00309647 NAD + 0.00309647 NADP + 0.00309647 CoA + 0.00309647 FAD + 0.00309647 Pyridoxal phosphate + 0.00309647 S-Adenosyl-L-methionine + 0.219088 L-Glutamate + 0.00309647 Heme + 0.00309647 Mn2+ + 0.50987 Glycine + 0.00309647 Zn2+ + 0.427934 L-Alanine + 0.135407 GTP + 0.285438 L-Lysine + 0.200831 L-Aspartate + 0.00309647 GSH + 0.00309647 Sulfate + 0.246697 L-Arginine + 0.0841036 CTP + 0.219088 L-Glutamine + 0.179456 L-Serine + 0.00309647 TPP + 0.00309647 Cu2+ + 0.127801 L-Methionine + 0.0908319 UTP + 0.00309647 Ca2+ + 0.0472019 L-Tryptophan + 0.154519 L-Phenylalanine + 0.120677 L-Tyrosine + 0.0761465 L-Cysteine + 0.00309647 Tetrahydrofolate + 0.00309647 Cl- + 0.375389 L-Leucine + 0.0123345 dATP + 0.00309647 Putrescine + 0.0792636 L-Histidine + 0.184355 L-Proline + 0.200831 L-Asparagine + 0.00309647 Co2+ + 0.352233 L-Valine + 0.211073 L-Threonine + 0.00309647 Calomide + 0.00309647 10-Formyltetrahydrofolate + 0.00309647 K+ + 0.00309647 Riboflavin + 0.0197031 dGTP + 0.00309647 Mg + 0.00309647 Spermidine + 0.241799 L-Isoleucine + 0.00309647 5-Methyltetrahydrofolate + 0.0197031 dCTP + 0.0123345 TTP + 0.00309647 Siroheme + 0.0250106 Bactoprenyl diphosphate + 0.00309647 Fe2+ + 0.00309647 fe3 + 0.00309647 ACP + 0.00309647 2-Demethylmenaquinone 8 + 0.0250106 core oligosaccharide lipid A + 0.00309647 Menaquinone 8 + 0.010648 phosphatidylethanolamine dioctadecanoyl + 0.010648 Phosphatidylglycerol dioctadecanoyl + 0.00309647 Ubiquinone-8 + 0.0250106 Peptidoglycan polymer (n subunits) + 0.010648 Diisoheptadecanoylphosphatidylethanolamine + 0.010648 Dianteisoheptadecanoylphosphatidylethanolamine + 0.010648 Diisoheptadecanoylphosphatidylglycerol + 0.010648 Dianteisoheptadecanoylphosphatidylglycerol + 0.010648 Stearoylcardiolipin (B. subtilis) + 0.010648 Isoheptadecanoylcardiolipin (B. subtilis) + 0.010648 Anteisoheptadecanoylcardiolipin (B. subtilis) + Protein biosynthesis + DNA replication + RNA transcription => 40 ADP + 39.9969 Phosphate + 0.484593 PPi + 40 H+ + 0.00309647 Dimethylbenzimidazole + 0.00309647 Cobinamide + Biomass + 0.00309647 apo-ACP + 0.0250106 Peptidoglycan polymer (n-1 subunits)